Reduced_model_CF_ZeLa_P4_Bio145 (LewisLabUCSD/iCHO3K): FATTY ACID METABOLISM (part 1 of 7)
Organism: an organism or community that the file does not name
1244 reactions and 122 genes.

1. 3-hydroxyacyl-CoA dehydratase (n-C10:0) (3HAD100m)
   (s)-3-hydroxydecanoyl-coa <=> h2o + trans-dec-2-enoyl-coa  (mitochondrion)
   Genes: Ehhadh or Echs1

2. Trans-Dec-2-Enoyl Coenzyme A Reductase (r0735)
   NADP+ + decanoyl-coa (n-c10:0coa) <=> H+ + NADPH + trans-dec-2-enoyl-coa  (mitochondrion)
   Genes: Pecr or Mecr

3. 3-hydroxyacyl-CoA dehydratase (n-3,C10:2) (3HAD102n3m)
   h2o + 2-trans-7-cis-decadienoyl-coa <=> (S)-3-hydroxy-(7Z)-decanoyl-CoA  (mitochondrion)
   Genes: Hadha

4. 3-hydroxyacyl-CoA dehydrogenase (n-3,C10:2) (3HDH102n3m)
   NAD+ + (S)-3-hydroxy-(7Z)-decanoyl-CoA => H+ + NADH + (S)-3-oxo-(7Z)-decanoyl-CoA  (mitochondrion)
   Genes: Hadha

5. acetyl-CoA C-acyltransferase (n-3,C10:2) (ACACT102n3m)
   CoA + (S)-3-oxo-(7Z)-decanoyl-CoA => acetyl-coa + 5-octenoyl coenzyme a  (mitochondrion)
   Genes: Acaa2 or Hadhb

6. acetyl-CoA C-acyltransferase (n-7,C14:1) (ACACT141n7m)
   CoA + 3-oxomyrist-7-enoyl coenzyme a <=> acetyl-coa + (5z)-dodecenoyl-coa  (mitochondrion)
   Genes: Acaa2 or Hadhb

7. acetyl-CoA C-acyltransferase (n-9,C18:1) (ACACT161n9m)
   CoA + 3-ketopalmitoleoyl-CoA <=> acetyl-coa + cis-7-tetradecenoyl-CoA  (mitochondrion)
   Genes: Acaa2 or Hadhb

8. Acetyl Coenzyme A C-Acyltransferase (HMR_3455)
   acetyl-coa + 4z,7z,10z-hexadecatrienoyl coenzyme a <=> CoA + 3-oxo-(6Z,9Z,12Z,15Z)-ocatadecatetraenoyl-CoA  (mitochondrion)
   Genes: Acaa2

9. acetyl-CoA C-acyltransferase (n-6,C18:3) (ACACT183n6m)
   CoA + 3-oxo-(6Z,9Z,12Z,15Z)-ocatadecatetraenoyl-CoA => acetyl-coa + 4z,7z,10z-hexadecatrienoyl coenzyme a  (mitochondrion)
   Genes: Acaa2 or Hadhb

10. acyl-CoA dehydrogenase (n-6,C16:3) (ACOAD163n6m)
   FAD + 4z,7z,10z-hexadecatrienoyl coenzyme a => FADH2 + (2Z,4Z,7Z,10Z)-hexadecatetraenoyl-CoA  (mitochondrion)
   Genes: Acadl or Acadvl or Acad9

11. 2,4 Dienoyl-CoA reductase (n-6,C16:3) (DECR163n6m)
   H+ + NADPH + (2Z,4Z,7Z,10Z)-hexadecatetraenoyl-CoA <=> NADP+ + 3z,7z,10z-hexadecatrienoyl coenzyme a  (mitochondrion)
   Genes: Decr1

12. Dodecenoyl-CoA isomerase (n-6,C16:3) (DDCI163n6m)
   trans,cis,cis-2,7,10-hexadecatrienoyl-coa <=> 3z,7z,10z-hexadecatrienoyl coenzyme a  (mitochondrion)
   Genes: Eci2 or Eci1

13. 2, 4-Dienoyl Coenzyme A Reductase (NADPH) (HMR_3457)
   H+ + NADPH + (2E,4Z,7Z,10Z)-hexadecatetraenoyl-CoA <=> NADP+ + 3z,7z,10z-hexadecatrienoyl coenzyme a  (mitochondrion)
   Genes: Decr1 or Decr2

14. Fatty Acid Beta Oxidation (C16:4->C16:3), Mitochondrial (FAOXC164GC163m)
   H+ + NADPH + (2Z,4Z,7Z,10Z)-hexadecatetraenoyl-CoA => NADP+ + 3,7,10-hexadecatrienoyl coenzyme a  (mitochondrion)
   Genes: Decr1

15. Isomerization (C16:3), Mitochondrial (FAOXC163Gm)
   3,7,10-hexadecatrienoyl coenzyme a => 2,7,10-hexadecatrienoyl coenzyme a  (mitochondrion)
   Genes: Eci1

16. Fatty Acid Beta Oxidation (C16:3->C14:2), Mitochondrial (FAOXC163GC142m)
   h2o + CoA + NAD+ + 2,7,10-hexadecatrienoyl coenzyme a => acetyl-coa + H+ + NADH + cis,cis-myristo-5,8-dienoyl coenzyme a  (mitochondrion)
   Genes: Hadha and Hadhb

17. Acetyl Coenzyme A C-Acyltransferase (RE3006M)
   CoA + 3-oxo-cis-8-tetradecenoyl coenzyme a <=> acetyl-coa + cis-6-dodecenoyl coenzyme a  (mitochondrion)
   Genes: Acaa2 or Hadhb or Scp2

18. Acyl Coenzyme A Oxidase (RE3624M)
   o2 + cis-6-dodecenoyl coenzyme a => hydrogen peroxide + (2-trans,6-cis)-dodeca-2,6-dienoyl-CoA  (mitochondrion)
   Genes: Acox1

19. Dodecenoyl-CoA isomerase (n-6,C14:2) (DDCI142n6m)
   (2-trans,6-cis)-dodeca-2,6-dienoyl-CoA <=> cis,cis-3,6-dodecadienoyl coenzyme a  (mitochondrion)
   Genes: Eci2 or Eci1

20. Isomerization (C12:2), Mitochondrial (FAOXC122m)
   cis,cis-3,6-dodecadienoyl coenzyme a => 2,6-dodecadienoyl coenzyme a  (mitochondrion)
   Genes: Eci1

21. Fatty Acid Beta Oxidation (C12:2->C10:1), Mitochondrial (FAOXC122C101m)
   h2o + CoA + NAD+ + 2,6-dodecadienoyl coenzyme a => acetyl-coa + H+ + NADH + 4-cis-decenoyl-coa (c10:1 fatty acyl-coa, derived from c18:2)  (mitochondrion)
   Genes: (Echs1 or Hadh) and Hadha and (Acaa2 or Hadhb)

22. Acetyl Coenzyme A C-Acyltransferase (RE3189M)
   CoA + 3-oxo-4(r),8-dimethyl-nonanoyl-coa <=> acetyl-coa + 2(r),6-dimethyl-heptanoyl coenzyme a  (mitochondrion)
   Genes: Acaa2 or Hadhb or Scp2

23. Alpha-Methylacyl Coenzyme A Racemase (RE3195M)
   2(s),6-dimethyl-heptanoyl coenzyme a <=> 2(r),6-dimethyl-heptanoyl coenzyme a  (mitochondrion)
   Genes: LOC100758278

24. Acetyl Coenzyme A C-Acyltransferase (RE3191M)
   CoA + 3-oxo-4-methyl-pentanoyl coenzyme a <=> acetyl-coa + isobutyryl-coa  (mitochondrion)
   Genes: Acaa2 or Hadhb or Scp2

25. Beta oxidation of fatty acid (FAOXC101_4Zm)
   h2o + CoA + NAD+ + NADPH + FAD + 4-cis-decenoyl-coa (c10:1 fatty acyl-coa, derived from c18:2) => acetyl-coa + NADH + NADP+ + FADH2 + octanoyl-coa (n-c8:0coa)  (mitochondrion)
   Genes: Acadm or Acadl or (Acadvl and Hadha and Hadhb and Decr1 and Eci1) or LOC100773350 or Eci2

26. Trans-2-enoyl-CoA reductase (NADPH) (C8:0) (ACOAR3m), EC 1.3.1.38, 1.3.1.8
   H+ + NADPH + (2e)-octenoyl coenzyme a <=> NADP+ + octanoyl-coa (n-c8:0coa)  (mitochondrion)
   Genes: Mecr

27. mitochondrial acyl-CoA thioesterase (C8:0) (ACOATE80m)
   h2o + octanoyl-coa (n-c8:0coa) => CoA + H+ + octanoate (n-c8:0)  (mitochondrion)
   Genes: Acot7 or Them4 or Acot13

28. fatty-acid--CoA ligase (n-C8:0), mitochondrial (FACOAL80im)
   CoA + atp c10h12n5o13p3 + octanoate (n-c8:0) => amp c10h12n5o7p + diphosphate + octanoyl-coa (n-c8:0coa)  (mitochondrion)
   Genes: LOC100767739 or LOC100767354 or Acsm3 or Acsf2

29. Fatty Acid Beta Oxidation (C8->C6), Mitochondrial (FAOXC8C6m)
   h2o + CoA + NAD+ + FAD + octanoyl-coa (n-c8:0coa) => acetyl-coa + H+ + NADH + FADH2 + hexanoyl-coa (n-c6:0coa)  (mitochondrion)
   Genes: Acadm and Echs1 and Hadh and Acaa2

30. Transport of Hexanoyl Coenzyme A (N-C6:0CoA) from Mitochondria into Cytosol (HEXCOAACBP)
   hexanoyl-coa (n-c6:0coa) [mitochondrion] => hexanoyl coenzyme a (n-c6:0coenzyme a) [cytosol]
   Genes: Dbi

31. Production of Hexanoylcarnitine (C60CPT1)
   hexanoyl coenzyme a (n-c6:0coenzyme a) + l-carnitine <=> CoA + hexanoyl carnitine  (cytosol)
   Genes: Cpt1a or Cpt1b or Cpt1c

32. acyl-CoA dehydrogenase (n-C6:0) (HMR_3156)
   FAD + hexanoyl-coa (n-c6:0coa) => FADH2 + trans-hex-2-enoyl-coa  (mitochondrion)
   Genes: Acads or Acadm or Acadsb or Acadl

33. 3-hydroxyacyl-CoA dehydratase (n-C6:0) (3HAD60m)
   h2o + trans-hex-2-enoyl-coa <=> (S)-3-Hydroxyhexanoyl-CoA  (mitochondrion)
   Genes: Hadha

34. 3-hydroxyacyl-CoA dehydrogenase (n-C6:0) (r0733)
   NAD+ + (S)-3-Hydroxyhexanoyl-CoA => H+ + NADH + 3-oxohexanoyl-coa  (mitochondrion)
   Genes: Hadha or Ehhadh or Hadh or Hsd17b10 or Hadhb

35. acetyl-CoA C-acyltransferase (n-C6:0) (r0287)
   CoA + 3-oxohexanoyl-coa => acetyl-coa + butanoyl-coa  (mitochondrion)
   Genes: Acaa2 or Hadhb or Scp2

36. Dodecenoyl-CoA isomerase (n-3,C8:1) (DDCI81n3m)
   trans-hex-2-enoyl-coa <=> 3-hexenoyl coenzyme a  (mitochondrion)
   Genes: Eci2 or Eci1

37. Beta oxidation of fatty acid (FAOXC61_3Zm)
   h2o + CoA + NAD+ + 3-hexenoyl coenzyme a => acetyl-coa + H+ + NADH + butanoyl-coa  (mitochondrion)
   Genes: (Eci1 or LOC100773350 or Eci2) and Hadha and Hadhb

38. Trans-Hex-2-Enoyl Coenzyme A Reductase (r0791)
   H+ + NADPH + trans-hex-2-enoyl-coa <=> NADP+ + hexanoyl-coa (n-c6:0coa)  (mitochondrion)
   Genes: Pecr or Mecr

39. acyl-CoA dehydrogenase (n-C8:0) (HMR_3149)
   FAD + octanoyl-coa (n-c8:0coa) => FADH2 + (2e)-octenoyl coenzyme a  (mitochondrion)
   Genes: Acadm or Acadl

40. Trans-Oct-2-Enoyl Coenzyme A Reductase (r0633)
   NADP+ + octanoyl-coa (n-c8:0coa) <=> H+ + NADPH + (2e)-octenoyl coenzyme a  (mitochondrion)
   Genes: Pecr or Mecr

41. 3-hydroxyacyl-CoA dehydratase (n-C8:0) (r0731)
   h2o + (2e)-octenoyl coenzyme a <=> (s)-3-hydroxyoctanoyl-coa  (mitochondrion)
   Genes: Hadha

42. 3-hydroxyacyl-CoA dehydrogenase (n-C8:0) (r0730)
   NAD+ + (s)-3-hydroxyoctanoyl-coa => H+ + NADH + 3-oxo-octanoyl coenzyme a  (mitochondrion)
   Genes: Hadha or Ehhadh or Hadh or Hsd17b10 or Hadhb

43. acetyl-CoA C-acyltransferase (n-C8:0) (r0732)
   CoA + 3-oxo-octanoyl coenzyme a => acetyl-coa + hexanoyl-coa (n-c6:0coa)  (mitochondrion)
   Genes: Acaa2 or Hadhb or Scp2

44. acyl-CoA dehydrogenase (n-6,C10:1) (FAOXC101C102m)
   FAD + 4-cis-decenoyl-coa (c10:1 fatty acyl-coa, derived from c18:2) => FADH2 + 2-trans-4-cis-decadienoyl-coa  (mitochondrion)
   Genes: Acadl or Acadvl or Acad9

45. 2,4 Dienoyl-CoA reductase (n-6,C10:1) (FAOXC102C101m)
   H+ + NADPH + 2-trans-4-cis-decadienoyl-coa <=> NADP+ + trans-3-decenoyl-CoA  (mitochondrion)
   Genes: Decr1

46. Beta oxidation fatty acid (FAOXC101_3Em)
   h2o + CoA + NAD+ + trans-3-decenoyl-CoA => acetyl-coa + H+ + NADH + octanoyl-coa (n-c8:0coa)  (mitochondrion)
   Genes: (Eci1 or LOC100773350 or Eci2) and Hadha and Hadhb

47. 2, 4-Dienoyl Coenzyme A Reductase (NADPH) (HMR_3296)
   H+ + NADH + 2-trans-4-cis-decadienoyl-coa => NAD+ + trans-3-decenoyl-CoA  (mitochondrion)
   Genes: Decr1 or Decr2

48. Dodecenoyl Coenzyme A Isomerase (HMR_3288)
   2 H+ + FAD + cis,cis-3,6-dodecadienoyl coenzyme a => FADH2 + (2-trans,6-cis)-dodeca-2,6-dienoyl-CoA  (mitochondrion)
   Genes: Ech1 or Eci1 or Eci2

49. 3-hydroxyacyl-CoA dehydratase (n-6,C12:2) (RE1520M)
   h2o + (2-trans,6-cis)-dodeca-2,6-dienoyl-CoA <=> (3s)-3-hydroxydodec-cis-6-enoyl-coa  (mitochondrion)
   Genes: Hadha

50. 3-hydroxyacyl-CoA dehydrogenase (n-6,C12:1) (RE1527M)
   NAD+ + (3s)-3-hydroxydodec-cis-6-enoyl-coa => H+ + NADH + 3-oxolaur-6-cis-enoyl-coa  (mitochondrion)
   Genes: Hadha or Hadh

51. acetyl-CoA C-acyltransferase (n-6,C12:1) (ACACT121n6em)
   CoA + 3-oxolaur-6-cis-enoyl-coa => acetyl-coa + trans4decenoyl coenzyme a  (mitochondrion)
   Genes: Acaa2 or Hadhb

52. acyl-CoA dehydrogenase (n-6,C10:1) (FAOXTC101TC102m)
   FAD + trans4decenoyl coenzyme a => FADH2 + cis2trans4decadienoyl coenzyme a  (mitochondrion)
   Genes: Acadm or Acadl or Acadvl or Acad9

53. 3-hydroxyacyl-CoA dehydrogenase (n-6,C10:1) (3HDH101n6em)
   H+ + NADH + cis2trans4decadienoyl coenzyme a => NAD+ + trans-3-decenoyl-CoA  (mitochondrion)
   Genes: Hadha or Hadh

54. acetyl-CoA C-acyltransferase (n-6,C12:1) (RE1534M)
   CoA + 3-oxolaur-6-cis-enoyl-coa => acetyl-coa + 4-cis-decenoyl-coa (c10:1 fatty acyl-coa, derived from c18:2)  (mitochondrion)
   Genes: Acaa2 or Hadhb

55. Fatty Acid Beta Oxidation (C14:2->C12:2), Mitochondrial (FAOXC142_5Z_8Zm)
   h2o + CoA + NAD+ + FAD + cis,cis-myristo-5,8-dienoyl coenzyme a => acetyl-coa + H+ + NADH + FADH2 + cis,cis-3,6-dodecadienoyl coenzyme a  (mitochondrion)
   Genes: Acadvl and Hadha and Hadhb

56. acyl-CoA dehydrogenase (n-6,C14:2) (RE1518M)
   FAD + cis,cis-myristo-5,8-dienoyl coenzyme a => FADH2 + trans-2-cis,cis-5,8-tetradecatrienoyl coenzyme a  (mitochondrion)
   Genes: Acadm or Acadl

57. 3-hydroxyacyl-CoA dehydratase (n-6,C14:2) (RE1521M)
   h2o + trans-2-cis,cis-5,8-tetradecatrienoyl coenzyme a <=> 3(s)-hydroxy-5z,8z-tetradecadienoyl coenzyme a  (mitochondrion)
   Genes: Hadha

58. 3-hydroxyacyl-CoA dehydrogenase (n-6,C14:2) (RE1526M)
   NAD+ + 3(s)-hydroxy-5z,8z-tetradecadienoyl coenzyme a => H+ + NADH + 3-oxo-cis,cis-5,8-tetradecadienoyl-coa  (mitochondrion)
   Genes: Hadha

59. acetyl-CoA C-acyltransferase (n-6,C14:2) (RE1533M)
   CoA + 3-oxo-cis,cis-5,8-tetradecadienoyl-coa => acetyl-coa + cis,cis-3,6-dodecadienoyl coenzyme a  (mitochondrion)
   Genes: Acaa2 or Hadhb

60. Dodecenoyl Coenzyme A Isomerase (RE2999M)
   trans-2-cis,cis-5,8-tetradecatrienoyl coenzyme a <=> (3e,5z,8z)-tetradecatrienoyl coenzyme a  (mitochondrion)
   Genes: Eci1 or Eci2 or Ehhadh

61. RE3000M
   (3e,5z,8z)-tetradecatrienoyl coenzyme a <=> trans-2-cis,cis-4,8-tetradecatrienoyl coenzyme a  (mitochondrion)
   Genes: Ech1

62. 2,4-Dienoyl Coenzyme A Reductase (NADPH) (RE3001M)
   H+ + NADPH + trans-2-cis,cis-4,8-tetradecatrienoyl coenzyme a <=> NADP+ + trans-3-cis-8-tetradecadienoyl coenzyme a  (mitochondrion)
   Genes: Decr1

63. Dodecenoyl Coenzyme A Isomerase (RE3003M)
   trans-2-cis-8-tetradecadienoyl coenzyme a <=> trans-3-cis-8-tetradecadienoyl coenzyme a  (mitochondrion)
   Genes: Eci1 or Eci2 or Ehhadh

64. Medium-Chain Acyl Coenzyme A Dehydrogenase (HMR_3456)
   o2 + 4z,7z,10z-hexadecatrienoyl coenzyme a => hydrogen peroxide + (2E,4Z,7Z,10Z)-hexadecatetraenoyl-CoA  (mitochondrion)
   Genes: Acadvl or Acadl or Acadm or Acad9

65. acetyl-CoA C-acyltransferase (n-3,C18:4) (ACACT184n3m)
   CoA + 3-oxo-(6Z,9Z,12Z,15Z)-ocatadecatetraenoyl-CoA => acetyl-coa + (4Z,7Z,10Z,13Z)-hexadecatetraenoyl-CoA  (mitochondrion)
   Genes: Acaa2 or Hadhb

66. acyl-CoA dehydrogenase (n-3,C16:4) (FAOXC164C165m)
   FAD + (4Z,7Z,10Z,13Z)-hexadecatetraenoyl-CoA => FADH2 + (2Z,4Z,7Z,10Z,13Z)-hexadecapentenoyl-CoA  (mitochondrion)
   Genes: Acadl or Acadvl or Acad9

67. 2,4 Dienoyl-CoA reductase (n-3,C16:4) (FAOXC165C164m)
   H+ + NADPH + (2Z,4Z,7Z,10Z,13Z)-hexadecapentenoyl-CoA <=> NADP+ + (3Z,7Z,10Z,13Z)-hexadecatetraenoyl-CoA  (mitochondrion)
   Genes: Decr1

68. Dodecenoyl-CoA isomerase (n-3,C16:4) (DDCI164n3m)
   2,7,10,13-hexadecatetraenoyl coenzyme a <=> (3Z,7Z,10Z,13Z)-hexadecatetraenoyl-CoA  (mitochondrion)
   Genes: Eci2 or Eci1

69. acyl-CoA dehydrogenase (n-7,C14:1) (ACOAD141n7m)
   FAD + cis-7-tetradecenoyl-CoA <=> FADH2 + trans,cis-myristo-2,7-dienoyl coenzyme a  (mitochondrion)
   Genes: Acadm or Acadl or Acadvl or Acad9

70. 3-hydroxyacyl-CoA dehydratase (n-7,C14:1) (3HAD141n7m)
   h2o + trans,cis-myristo-2,7-dienoyl coenzyme a <=> (S)-3-hydroxy-(7Z)-tetradecenoyl-CoA  (mitochondrion)
   Genes: Hadha

71. 3-hydroxyacyl-CoA dehydrogenase (n-7,C14:1) (3HDH141n7m)
   NAD+ + (S)-3-hydroxy-(7Z)-tetradecenoyl-CoA <=> H+ + NADH + 3-oxomyrist-7-enoyl coenzyme a  (mitochondrion)
   Genes: Hsd17b10 or Hadha or Hadh

72. Transport of 3-Hydroxytetradecenoyl Coenzyme A from Mitochondria into Cytosol (C141ACBP)
   (S)-3-hydroxy-(7Z)-tetradecenoyl-CoA [mitochondrion] <=> (S)-3-hydroxy-(7Z)-tetradecenoyl-CoA [cytosol]
   Genes: Dbi

73. Production of 3-Hydroxytetradecenoyl Carnitine (C141OHc)
   l-carnitine + (S)-3-hydroxy-(7Z)-tetradecenoyl-CoA <=> CoA + 3-hydroxy tetradecenoyl-7-carnitine  (cytosol)
   Genes: Cpt1a or Cpt1b or Cpt1c

74. Excretion of 3-Hydroxy Tetradecenoyl-7-Carnitine (C141OHe)
   3-hydroxy tetradecenoyl-7-carnitine [cytosol] => 3-hydroxy tetradecenoyl-7-carnitine [extracellular space]
   Genes: LOC100755796

75. Beta oxidation fatty acid (FAOXC141_7Em)
   h2o + CoA + NAD+ + FAD + cis-7-tetradecenoyl-CoA => acetyl-coa + H+ + NADH + FADH2 + (5e)c12:1 fatty acyl-coa, derived from c18:1  (mitochondrion)
   Genes: Acadl and Hadha and Hadhb

76. Beta oxidation fatty acid (FAOXC121_5Em)
   h2o + CoA + NAD+ + FAD + (5e)c12:1 fatty acyl-coa, derived from c18:1 => acetyl-coa + H+ + NADH + FADH2 + trans-3-decenoyl-CoA  (mitochondrion)
   Genes: (Acadm or Acadl or Acadvl) and Hadha and Hadhb

77. acyl-CoA dehydrogenase (n-5,C12:1) (ACOAD121n5m)
   FADH2 + (5z)-dodecenoyl-coa <=> FAD + trans,cis-dodeca-2,5-dienoyl coenzyme a  (mitochondrion)
   Genes: Acadl or Acadvl or Acad9

78. RE2915M
   FADH2 + trans,cis-dodeca-2,5-dienoyl coenzyme a <=> FAD + (5z)-dodecenoyl-coa  (mitochondrion)
   Genes: Acadm or Acadl or Acadsb or Acad11

79. Fatty Acid Beta Oxidation (C12:1->C10:1), Mitochondrial (FAOXC121C101m)
   h2o + CoA + NAD+ + FAD + (5z)-dodecenoyl-coa => acetyl-coa + H+ + NADH + FADH2 + trans-3-decenoyl-CoA  (mitochondrion)
   Genes: Acadm and Echs1 and Hadh and Acaa2

80. Dodecenoyl Coenzyme A Isomerase (HMR_3272)
   trans-dodec-2-enoyl-coa <=> (5z)-dodecenoyl-coa  (mitochondrion)
   Genes: Ech1 or Eci1 or Eci2

81. acyl-CoA dehydrogenase (n-3,C8:1) (ACOAD81n3m)
   FAD + 5-octenoyl coenzyme a => FADH2 + (2e,5z)-octadienoyl-coa  (mitochondrion)
   Genes: Acads or Acadm or Acadsb or Acadl

82. 3-hydroxyacyl-CoA dehydratase (n-3,C8:1) (3HAD81n3m)
   h2o + (2e,5z)-octadienoyl-coa <=> 3(S)-hydroxy-(5Z)-Octenoyl-CoA  (mitochondrion)
   Genes: Hadha

83. 3-hydroxyacyl-CoA dehydrogenase (n-3,C8:1) (3HDH81n3m)
   NAD+ + 3(S)-hydroxy-(5Z)-Octenoyl-CoA => H+ + NADH + 3-oxo-(5Z)-Octenoyl-CoA  (mitochondrion)
   Genes: Hadha

84. acetyl-CoA C-acyltransferase (n-3,C8:1) (ACACT81n3m)
   CoA + 3-oxo-(5Z)-Octenoyl-CoA => acetyl-coa + 3-hexenoyl coenzyme a  (mitochondrion)
   Genes: Acaa2 or Hadhb

85. Fatty Acid Beta Oxidation (C8:1->C6:1), Mitochondrial (FAOXC81_5Zm)
   h2o + CoA + NAD+ + FAD + 5-octenoyl coenzyme a => acetyl-coa + H+ + NADH + FADH2 + 3-hexenoyl coenzyme a  (mitochondrion)
   Genes: Acadm and Echs1 and Hadh and Acaa2

86. 3-hydroxyacyl-CoA dehydratase (n-3,C10:2) (3HAD102n3p)
   h2o + 2-trans-7-cis-decadienoyl-coa <=> (S)-3-hydroxy-(7Z)-decanoyl-CoA  (peroxisome)
   Genes: Hsd17b4 or Ehhadh

87. 3-hydroxyacyl-CoA dehydrogenase (n-3,C10:2) (3HDH102n3p)
   NAD+ + (S)-3-hydroxy-(7Z)-decanoyl-CoA => H+ + NADH + (S)-3-oxo-(7Z)-decanoyl-CoA  (peroxisome)
   Genes: Hsd17b4 or Ehhadh

88. acetyl-CoA C-acyltransferase (n-3,C10:2) (ACACT102n3p)
   CoA + (S)-3-oxo-(7Z)-decanoyl-CoA => acetyl-coa + 5-octenoyl coenzyme a  (peroxisome)
   Genes: LOC100754813 or LOC100753943

89. carnitine O-acetyltransferase, reverse direction, peroxisomal (CSNATp), EC 2.3.1.7
   acetyl-coa + l-carnitine <=> CoA + o acetylcarnitine c9h17no4  (peroxisome)
   Genes: Crat

90. Acetyl Coenzyme A C-Acyltransferase (RE2916X)
   CoA + 3-ketopalmitoleoyl-CoA <=> acetyl-coa + cis-7-tetradecenoyl-CoA  (peroxisome)
   Genes: LOC100754813 or Scp2

91. Acetyl Coenzyme A C-Acyltransferase (RE2917X)
   CoA + 3-oxomyrist-7-enoyl coenzyme a <=> acetyl-coa + (5z)-dodecenoyl-coa  (peroxisome)
   Genes: LOC100754813 or Scp2

92. Acetyl Coenzyme A C-Acyltransferase (RE3158X)
   2 H+ + CoA + (6Z,9Z,12Z,15Z,18Z)-3-oxotetracosapentaenoyl-CoA(4-) <=> acetyl-coa + adrenyl coenzyme a  (peroxisome)
   Genes: LOC100754813 or Scp2

93. fatty acyl-CoA desaturase (n-C22:4CoA -> n-C22:5CoA) (DESAT22_1p)
   o2 + H+ + NADH + adrenyl coenzyme a => 2 h2o + NAD+ + docosa-4,7,10,13,16-pentaenoyl coenzyme a  (peroxisome)
   Genes: Fads2 or Fads3

94. acyl-CoA oxidase (n-3,C22:5) (ACOAD225n3p)
   o2 + docosa-4,7,10,13,16-pentaenoyl coenzyme a => hydrogen peroxide + (2Z,4Z,7Z,10Z,13Z,16Z)-docosahexaenoyl-CoA  (peroxisome)
   Genes: Acox1

95. 2,4 Dienoyl-CoA reductase (n-3,C22:5) (DECR226n3p)
   H+ + NADPH + (2Z,4Z,7Z,10Z,13Z,16Z)-docosahexaenoyl-CoA <=> NADP+ + (3Z,7Z,10Z,13Z,16Z)-docosapentaenoyl-CoA  (peroxisome)
   Genes: Decr2 or Pecr

96. Dodecenoyl-CoA isomerase (n-3,C22:5) (DDCI225n3p)
   2e,7z,10z,13z,16z-docosapentaenoyl-coa <=> (3Z,7Z,10Z,13Z,16Z)-docosapentaenoyl-CoA  (peroxisome)
   Genes: Eci2 or Ehhadh

97. Beta Oxidation of Long Chain Fatty Acid (FAOXC2252053x)
   h2o + o2 + CoA + NAD+ + docosa-4,7,10,13,16-pentaenoyl coenzyme a => hydrogen peroxide + H+ + acetyl-coa + NADH + timnodonyl coenzyme a  (peroxisome)
   Genes: Acox1 and (Hsd17b4 or Ehhadh) and (Scp2 or LOC100753943 or LOC100754813) and Decr2

98. acyl-CoA oxidase (n-3,C20:5) (ACOAD205n3p)
   o2 + timnodonyl coenzyme a => hydrogen peroxide + (2Z,5Z,8Z,11Z,14Z,17Z)-eicosahexaenoyl-CoA  (peroxisome)
   Genes: Acox1

99. 3-hydroxyacyl-CoA dehydratase (n-3,C20:5) (3HAD205n3p)
   h2o + (2Z,5Z,8Z,11Z,14Z,17Z)-eicosahexaenoyl-CoA <=> (S)-3-hyroxy-(5Z,8Z,11Z,14Z,17Z)-eicosapentaenoyl-CoA  (peroxisome)
   Genes: Hsd17b4 or Ehhadh

100. 3-hydroxyacyl-CoA dehydrogenase (n-3,C20:5) (3HDH205n3p)
   NAD+ + (S)-3-hyroxy-(5Z,8Z,11Z,14Z,17Z)-eicosapentaenoyl-CoA => H+ + NADH + 3-oxo-(5Z,8Z,11Z,14Z,17Z)-eicosapentaenoyl-CoA  (peroxisome)
   Genes: Hsd17b4 or Ehhadh

101. acetyl-CoA C-acyltransferase (n-3,C20:5) (ACACT205n3p)
   CoA + 3-oxo-(5Z,8Z,11Z,14Z,17Z)-eicosapentaenoyl-CoA => acetyl-coa + (3z,6z,9z,12z,15z)-octadecapentaenoyl-coa (c18:5 fatty acyl-coa, derived from c20:5)  (peroxisome)
   Genes: LOC100754813 or LOC100753943

102. Dodecenoyl-CoA isomerase (n-3,C18:5) (DDCI185n3p)
   (2Z,6Z,9Z,12Z,15Z)-octadecapentenoyl-CoA <=> (3z,6z,9z,12z,15z)-octadecapentaenoyl-coa (c18:5 fatty acyl-coa, derived from c20:5)  (peroxisome)
   Genes: Eci2 or Ehhadh

103. Beta oxidation of fatty acid (FAOXC185_3Z_6Z_9Z_12Z_15Zx)
   h2o + CoA + NAD+ + (3z,6z,9z,12z,15z)-octadecapentaenoyl-coa (c18:5 fatty acyl-coa, derived from c20:5) => H+ + acetyl-coa + NADH + (4Z,7Z,10Z,13Z)-hexadecatetraenoyl-CoA  (peroxisome)
   Genes: Hsd17b4 or (Ehhadh and Scp2) or LOC100753943 or LOC100754813

104. acyl-CoA oxidase (n-3,C16:4) (FAOXC164C165x)
   o2 + (4Z,7Z,10Z,13Z)-hexadecatetraenoyl-CoA => hydrogen peroxide + (2Z,4Z,7Z,10Z,13Z)-hexadecapentenoyl-CoA  (peroxisome)
   Genes: Acox1

105. 2,4 Dienoyl-CoA reductase (n-3,C16:4) (FAOXC165C164x)
   H+ + NADPH + (2Z,4Z,7Z,10Z,13Z)-hexadecapentenoyl-CoA <=> NADP+ + (3Z,7Z,10Z,13Z)-hexadecatetraenoyl-CoA  (peroxisome)
   Genes: Decr2 or Pecr

106. Dodecenoyl-CoA isomerase (n-3,C16:4) (DDCI164n3p)
   (3Z,7Z,10Z,13Z)-hexadecatetraenoyl-CoA <=> (2Z,7Z,10Z,13Z)-hexadecatetraenoyl-CoA  (peroxisome)
   Genes: Eci2 or Ehhadh

107. 3-hydroxyacyl-CoA dehydratase (n-3,C16:3) (3HAD163n3p)
   h2o + (2Z,7Z,10Z,13Z)-hexadecatetraenoyl-CoA <=> (S)-3-hydroxy-(7Z,10Z,13Z)-hexadecatrienoyl-CoA  (peroxisome)
   Genes: Hsd17b4 or Ehhadh

108. 3-hydroxyacyl-CoA dehydrogenase (n-3,C16:3) (3HDH163n3p)
   NAD+ + (S)-3-hydroxy-(7Z,10Z,13Z)-hexadecatrienoyl-CoA => H+ + NADH + 3-oxo-(7Z,10Z,13Z)-hexadecatrienoyl-CoA  (peroxisome)
   Genes: Hsd17b4 or Ehhadh

109. acetyl-CoA C-acyltransferase (n-3,C16:3) (ACACT163n3p)
   CoA + 3-oxo-(7Z,10Z,13Z)-hexadecatrienoyl-CoA => acetyl-coa + cis,cis,cis-5,8,11-tetradecatrienoyl-coa  (peroxisome)
   Genes: LOC100754813 or LOC100753943

110. acyl-CoA oxidase (n-3,C14:3) (ACOAD143n3p)
   o2 + cis,cis,cis-5,8,11-tetradecatrienoyl-coa => hydrogen peroxide + (2Z,5Z,8Z,11Z)-tetradecatetraenoyl-CoA  (peroxisome)
   Genes: Acox1

111. 3-hydroxyacyl-CoA dehydratase (n-3,C14:3) (3HAD143n3p)
   h2o + (2Z,5Z,8Z,11Z)-tetradecatetraenoyl-CoA <=> (S)-3-hydroxy-(5Z,8Z,11Z)-tetradecatrienoyl-CoA  (peroxisome)
   Genes: Hsd17b4 or Ehhadh

112. 3-hydroxyacyl-CoA dehydrogenase (n-3,C14:3) (3HDH143n3p)
   NAD+ + (S)-3-hydroxy-(5Z,8Z,11Z)-tetradecatrienoyl-CoA => H+ + NADH + 3-oxo-(5Z,8Z,11Z)-tetradecatrienoyl-CoA  (peroxisome)
   Genes: Hsd17b4 or Ehhadh

113. acetyl-CoA C-acyltransferase (n-3,C14:3) (ACACT143n3p)
   CoA + 3-oxo-(5Z,8Z,11Z)-tetradecatrienoyl-CoA => acetyl-coa + cis,cis,cis-3,6,9-dodecatrienoyl-coa  (peroxisome)
   Genes: LOC100754813 or LOC100753943

114. Dodecenoyl-CoA isomerase (n-3,C12:3) (DDCI123n3p)
   cis,cis,cis-3,6,9-dodecatrienoyl-coa <=> (2e,6z,9z)-dodecatrienoyl-coa  (peroxisome)
   Genes: Eci2 or Ehhadh

115. 3-hydroxyacyl-CoA dehydratase (n-3,C12:3) (3HAD123n3p)
   h2o + (2e,6z,9z)-dodecatrienoyl-coa <=> (S)-3-hydroxy-(6Z,9Z)-dodecadienoyl-CoA  (peroxisome)
   Genes: Hsd17b4 or Ehhadh

116. 3-hydroxyacyl-CoA dehydrogenase (n-3,C12:3) (3HDH123n3p)
   NAD+ + (S)-3-hydroxy-(6Z,9Z)-dodecadienoyl-CoA => H+ + NADH + (S)-3-hydroxy-(6Z,9Z)-dodecadienoyl-CoA  (peroxisome)
   Genes: Hsd17b4 or Ehhadh

117. acetyl-CoA C-acyltransferase (n-3,C12:3) (ACACT123n3p)
   CoA + (S)-3-hydroxy-(6Z,9Z)-dodecadienoyl-CoA => acetyl-coa + (4z,7z)-decadienoyl-coa  (peroxisome)
   Genes: LOC100754813 or LOC100753943

118. acyl-CoA oxidase (n-3,C10:2) (FAOXC102C103x)
   o2 + (4z,7z)-decadienoyl-coa => hydrogen peroxide + 2-trans-4-cis-7-cis-decatrienoyl-coa  (peroxisome)
   Genes: Acox1

119. 2,4 Dienoyl-CoA reductase (n-3,C10:2) (FAOXC103C102x)
   H+ + NADPH + 2-trans-4-cis-7-cis-decatrienoyl-coa <=> NADP+ + (3z,7z)-decadienoyl-coa  (peroxisome)
   Genes: Decr2 or Pecr

120. Dodecenoyl-CoA isomerase (n-3,C10:2) (DDCI102n3p)
   2-trans-7-cis-decadienoyl-coa <=> (3z,7z)-decadienoyl-coa  (peroxisome)
   Genes: Eci2 or Ehhadh

121. Fatty Acid Beta Oxidation (C12:3->C10:2), Peroxisomal (FAOXC123C102x)
   h2o + CoA + NAD+ + (2e,6z,9z)-dodecatrienoyl-coa => H+ + acetyl-coa + NADH + (4z,7z)-decadienoyl-coa  (peroxisome)
   Genes: (Hsd17b4 or Ehhadh) and (Scp2 or LOC100753943 or LOC100754813)

122. Beta oxidation of fatty acid (FAOXC123_3Z_6Z_9Zx)
   h2o + CoA + NAD+ + cis,cis,cis-3,6,9-dodecatrienoyl-coa => H+ + acetyl-coa + NADH + (4z,7z)-decadienoyl-coa  (peroxisome)
   Genes: Hsd17b4 or (Ehhadh and Scp2) or LOC100753943 or LOC100754813

123. Beta Oxidation of Long Chain Fatty Acid (FAOXC2051843x)
   h2o + CoA + NAD+ + timnodonyl coenzyme a => H+ + acetyl-coa + NADH + stearidonyl coenzyme a  (peroxisome)
   Genes: (Hsd17b4 or Ehhadh) and (Scp2 or LOC100753943 or LOC100754813)

124. peroxisomal acyl-CoA thioesterase (C18:4) (ACOATE184p)
   h2o + stearidonyl coenzyme a => H+ + CoA + stearidonic acid c18:4, n-3  (peroxisome)
   Genes: Them5 or LOC100773433

125. fatty-acid--CoA ligase (n-C18:4) (FACOAL184x)
   CoA + atp c10h12n5o13p3 + stearidonic acid c18:4, n-3 => diphosphate + amp c10h12n5o7p + stearidonyl coenzyme a  (peroxisome)
   Genes: Acsl1 or Acsl3 or Acsl4 or Acsl5 or Acsl6 or Acsbg1 or Acsbg2 or LOC100773414

126. peroxisomal acyl-CoA thioesterase (C22:4) (PTE5x), EC 3.1.2.-
   h2o + adrenyl coenzyme a => H+ + CoA + adrenic acid; 7z,10z,13z,16z-docosatetraenoic acid  (peroxisome)
   Genes: LOC100761464 or LOC100773433 or Acot11 or Acot13 or Acot9 or Yod1 or Acot6 or LOC100774836

127. fatty-acid--CoA ligase (n-C22:4) (FACOAL224x)
   CoA + atp c10h12n5o13p3 + adrenic acid; 7z,10z,13z,16z-docosatetraenoic acid => diphosphate + adrenyl coenzyme a + amp c10h12n5o7p  (peroxisome)
   Genes: Acsl1 or Acsl3 or Slc27a2 or Slc27a2 or Acsl4 or Acsl6 or LOC100772169 or Acsbg2 or Acsl5 or LOC100773414

128. Dodecenoyl Coenzyme A Isomerase (HMR_3375)
   trans-dodec-2-enoyl-coa <=> (5z)-dodecenoyl-coa  (peroxisome)
   Genes: Ehhadh or Eci1 or Eci2

129. RE2914X
   FAD + cis-7-tetradecenoyl-CoA <=> FADH2 + trans,cis-myristo-2,7-dienoyl coenzyme a  (peroxisome)
   Genes: Acox1 or Acox3

130. Enoyl Coenzyme A Hydratase (RE2920X)
   h2o + trans,cis-myristo-2,7-dienoyl coenzyme a <=> (S)-3-hydroxy-(7Z)-tetradecenoyl-CoA  (peroxisome)
   Genes: Ehhadh

131. 3-Hydroxyacyl Coenzyme A Dehydrogenase (RE2909X)
   NAD+ + (S)-3-hydroxy-(7Z)-tetradecenoyl-CoA <=> H+ + NADH + 3-oxomyrist-7-enoyl coenzyme a  (peroxisome)
   Genes: Hsd17b4 or Ehhadh

132. acyl-CoA oxidase (n-3,C8:1) (ACOAD81n3p)
   o2 + 5-octenoyl coenzyme a => hydrogen peroxide + (2e,5z)-octadienoyl-coa  (peroxisome)
   Genes: Acox1

133. 3-hydroxyacyl-CoA dehydratase (n-3,C8:1) (3HAD81n3p)
   h2o + (2e,5z)-octadienoyl-coa <=> 3(S)-hydroxy-(5Z)-Octenoyl-CoA  (peroxisome)
   Genes: Hsd17b4 or Ehhadh

134. 3-hydroxyacyl-CoA dehydrogenase (n-3,C8:1) (3HDH81n3p)
   NAD+ + 3(S)-hydroxy-(5Z)-Octenoyl-CoA => H+ + NADH + 3-oxo-(5Z)-Octenoyl-CoA  (peroxisome)
   Genes: Hsd17b4 or Ehhadh

135. acetyl-CoA C-acyltransferase (n-3,C8:1) (ACACT81n3p)
   CoA + 3-oxo-(5Z)-Octenoyl-CoA => acetyl-coa + 3-hexenoyl coenzyme a  (peroxisome)
   Genes: LOC100754813 or LOC100753943

136. Dodecenoyl-CoA isomerase (n-3,C8:1) (DDCI81n3p)
   trans-hex-2-enoyl-coa <=> 3-hexenoyl coenzyme a  (peroxisome)
   Genes: Eci2 or Ehhadh

137. Beta oxidation of fatty acid (C81_5ZCPTx)
   l-carnitine + 5-octenoyl coenzyme a => CoA + c8:1fatty acyl-carnitine, derived from c18:3  (peroxisome)
   Genes: Crat or Crot

138. Beta oxidation of fatty acid (C81CRNtx)
   c8:1fatty acyl-carnitine, derived from c18:3 [peroxisome] => c8:1fatty acyl-carnitine, derived from c18:3 [cytosol]

139. Beta oxidation of fatty acid (C81CRNtm)
   c8:1fatty acyl-carnitine, derived from c18:3 [cytosol] => c8:1fatty acyl-carnitine, derived from c18:3 [mitochondrion]
   Genes: Slc25a20

140. C8:1 (from C18:3) transport into the mitochondria (C81_5ZCPT2m)
   CoA + c8:1fatty acyl-carnitine, derived from c18:3 => l-carnitine + 5-octenoyl coenzyme a  (mitochondrion)
   Genes: Cpt2

141. Carnitine O-Acetyltransferase (TTDCPT2)
   CoA + tetradecanoylcarnitine <=> l-carnitine + tetradecanoyl-coa (n-c14:0coa)  (mitochondrion)
   Genes: Crat or Cpt2

142. Palmitoyl Coenzyme A:L-Carnitine O-Palmitoyltransferase (r0446)
   2 H+ + l-carnitine + hexadec-2-enoyl-CoA <=> CoA + L-Palmitoylcarnitine  (mitochondrion)
   Genes: Cpt1a or Cpt2

143. Palmitoyl-CoA:L-carnitine O-palmitoyltransferase Fatty acid metabolism EC:2.3.1.21 (C160CPT2)
   CoA + L-Palmitoylcarnitine => l-carnitine + palmitoyl-coa (n-c16:0coa)  (mitochondrion)
   Genes: Cpt1a and Cpt2

144. Fatty Acid Beta Oxidation (C16->C16Oh), Mitochondrial (FAOXC16C16OHm)
   h2o + FAD + palmitoyl-coa (n-c16:0coa) => FADH2 + 3-hydroxyhexadecanoylcoa  (mitochondrion)
   Genes: Acadvl and Hadha

145. (S)-3-Hydroxyhexadecanoyl-CoA:NAD+ oxidoreductase Fatty acid elongation in mitochondria / Fatty acid metabolism EC:1.1.1.211 EC:1.1.1.35 (r0714)
   NAD+ + 3-hydroxyhexadecanoylcoa => H+ + NADH + 3-oxohexadecanoyl-coa  (mitochondrion)
   Genes: Hadha or Ehhadh or Hadh

146. myristoyl-CoA:acetylCoA C-myristoyltransferase Fatty acid elongation in mitochondria / Fatty acid metabolism EC:2.3.1.16 (r0653)
   CoA + 3-oxohexadecanoyl-coa => acetyl-coa + tetradecanoyl-coa (n-c14:0coa)  (mitochondrion)
   Genes: Hadhb or Scp2

147. acyl-CoA dehydrogenase (n-C14:0) (ACOAD140m)
   FAD + tetradecanoyl-coa (n-c14:0coa) => FADH2 + (2e)-tetradecenoyl coenzyme a  (mitochondrion)
   Genes: Acadm or Acadl or Acadvl or Acad9

148. 3-hydroxyacyl-CoA dehydratase (n-C14:0) (3HAD140m)
   h2o + (2e)-tetradecenoyl coenzyme a <=> (s)-3-hydroxytetradecanoyl-coa  (mitochondrion)
   Genes: Hadha or Echs1 or Ehhadh

149. 3-hydroxyacyl-CoA dehydrogenase (n-C14:0) (r0718)
   NAD+ + (s)-3-hydroxytetradecanoyl-coa => H+ + NADH + 3-oxotetradecanoyl-coa  (mitochondrion)
   Genes: Hadha or Ehhadh or Hadh or Hsd17b10 or Hadhb

150. acetyl-CoA C-acyltransferase (n-C14:0) (r0639)
   CoA + 3-oxotetradecanoyl-coa => acetyl-coa + dodecanoyl-coa (n-c12:0coa)  (mitochondrion)
   Genes: Acaa2 or Hadhb or Scp2

151. acyl-CoA dehydrogenase (n-C12:0) (HMR_3135)
   FAD + dodecanoyl-coa (n-c12:0coa) => FADH2 + trans-dodec-2-enoyl-coa  (mitochondrion)
   Genes: Acadm or Acadl or Acadvl

152. 3-hydroxyacyl-CoA dehydratase (n-C12:0) (3HAD120m)
   h2o + trans-dodec-2-enoyl-coa <=> (s)-3-hydroxydodecanoyl-coa  (mitochondrion)
   Genes: Hadha

153. 3-hydroxyacyl-CoA dehydrogenase (n-C12:0) (r0722)
   NAD+ + (s)-3-hydroxydodecanoyl-coa => H+ + NADH + 3-oxododecanoyl-coa  (mitochondrion)
   Genes: Hadha or Ehhadh or Hadh or Hsd17b10 or Hadhb

154. acetyl-CoA C-acyltransferase (n-C12:0) (ACACT120m)
   CoA + 3-oxododecanoyl-coa => acetyl-coa + decanoyl-coa (n-c10:0coa)  (mitochondrion)
   Genes: Acaa2 or Hadhb

155. mitochondrial acyl-CoA thioesterase (C10:0) (ACOATE100m)
   h2o + decanoyl-coa (n-c10:0coa) => CoA + H+ + decanoate (n-c10:0)  (mitochondrion)
   Genes: Acot7 or Them4 or Acot13

156. fatty-acid--CoA ligase (n-C10:0), mitochondrial (FACOAL100im)
   CoA + atp c10h12n5o13p3 + decanoate (n-c10:0) => amp c10h12n5o7p + diphosphate + decanoyl-coa (n-c10:0coa)  (mitochondrion)
   Genes: LOC100767739 or LOC100755056 or Acsm3 or LOC100767354 or LOC100755162

157. acyl-CoA dehydrogenase (n-C10:0) (HMR_3142)
   FAD + decanoyl-coa (n-c10:0coa) => FADH2 + trans-dec-2-enoyl-coa  (mitochondrion)
   Genes: Acadm or Acadl or Acadvl

158. dodecenoyl-Coenzyme A delta isomerase (DCIm)
   trans-dodec-2-enoyl-coa <=> 3Z-dodecenoyl-CoA  (mitochondrion)
   Genes: Eci1 or LOC100773350 or Eci2

159. Beta oxidation fatty acid (FAOXC121_3Zm)
   h2o + CoA + NAD+ + 3Z-dodecenoyl-CoA => acetyl-coa + H+ + NADH + decanoyl-coa (n-c10:0coa)  (mitochondrion)
   Genes: (Eci1 or LOC100773350 or Eci2) and Hadha and Hadhb

160. trans-Dodec-2-enoyl-CoA reductase Fatty acid elongation in mitochondria EC:1.3.1.38 (r0638)
   NADP+ + dodecanoyl-coa (n-c12:0coa) <=> H+ + NADPH + trans-dodec-2-enoyl-coa  (mitochondrion)
   Genes: Pecr or Mecr

161. trans-Tetradec-2-enoyl-CoA reductase Fatty acid elongation in mitochondria EC:1.3.1.38 (r0652)
   NADP+ + tetradecanoyl-coa (n-c14:0coa) <=> H+ + NADPH + (2e)-tetradecenoyl coenzyme a  (mitochondrion)
   Genes: Pecr or Mecr

162. Beta oxidation of long chain fatty acid (FAOXC140120m)
   h2o + CoA + NAD+ + FAD + tetradecanoyl-coa (n-c14:0coa) => acetyl-coa + H+ + NADH + FADH2 + dodecanoyl-coa (n-c12:0coa)  (mitochondrion)
   Genes: Acadl and (Echs1 or Hadh or Hadha) and (Acaa2 or Hadhb)

163. Palmitoyl Coenzyme A:Oxygen 2-Oxidoreductase (HMR_3121)
   FAD + palmitoyl-coa (n-c16:0coa) => FADH2 + trans-hexadec-2-enoyl-coa  (mitochondrion)
   Genes: Acadm or Acadl or Acadvl or Acad9

164. 3-hydroxyacyl-CoA dehydratase (n-C16:0) (3HAD160m)
   h2o + trans-hexadec-2-enoyl-coa <=> (s)-3-hydroxyhexadecanoyl-coa  (mitochondrion)
   Genes: Hadha

165. 3-hydroxyacyl-CoA dehydrogenase (n-C16:0) (3HDH160m)
   NAD+ + (s)-3-hydroxyhexadecanoyl-coa => H+ + NADH + 3-oxohexadecanoyl-coa  (mitochondrion)
   Genes: Hsd17b10 or Hadha or Hadh

166. Beta Oxidation Fatty Acid (FAOXC161802m)
   4 h2o + 4 CoA + 4 NAD+ + 3 FAD + trans-hexadec-2-enoyl-coa => 4 acetyl-coa + 4 H+ + 4 NADH + 3 FADH2 + octanoyl-coa (n-c8:0coa)  (mitochondrion)
   Genes: Acadm or Acads

167. Trans-Hexadec-2-Enoyl Coenzyme A Reductase (r0309)
   NADP+ + palmitoyl-coa (n-c16:0coa) <=> H+ + NADPH + trans-hexadec-2-enoyl-coa  (mitochondrion)
   Genes: Pecr or Mecr

168. 3-hydroxyacyl-CoA dehydratase (n-3,C18:4) (3HAD184n3p)
   h2o + (2Z,6Z,9Z,12Z,15Z)-octadecapentenoyl-CoA <=> (S)-3-hydroxy-(6Z,9Z,12Z,15Z)-ocatadecatetraenoyl-CoA  (peroxisome)
   Genes: Hsd17b4 or Ehhadh

169. 3-hydroxyacyl-CoA dehydratase (n-6,C18:3) (3HAD183n6p)
   h2o + (2Z,6Z,9Z,12Z)-octadecatetraenoyl-CoA <=> (S)-3-hydroxy-(6Z,9Z,12Z,15Z)-ocatadecatetraenoyl-CoA  (peroxisome)
   Genes: Hsd17b4 or Ehhadh

170. 3-hydroxyacyl-CoA dehydrogenase (n-6,C18:3) (RE2991X)
   NAD+ + (S)-3-hydroxy-(6Z,9Z,12Z,15Z)-ocatadecatetraenoyl-CoA => H+ + NADH + 3-oxo-(6Z,9Z,12Z,15Z)-ocatadecatetraenoyl-CoA  (peroxisome)
   Genes: Hsd17b4 or Ehhadh

171. acetyl-CoA C-acyltransferase (n-3,C18:4) (ACACT184n3p)
   CoA + 3-oxo-(6Z,9Z,12Z,15Z)-ocatadecatetraenoyl-CoA => acetyl-coa + (4Z,7Z,10Z,13Z)-hexadecatetraenoyl-CoA  (peroxisome)
   Genes: LOC100754813 or LOC100753943

172. acetyl-CoA C-acyltransferase (n-6,C18:3) (RE2989X)
   CoA + 3-oxo-(6Z,9Z,12Z,15Z)-ocatadecatetraenoyl-CoA => acetyl-coa + 4z,7z,10z-hexadecatrienoyl coenzyme a  (peroxisome)
   Genes: LOC100754813 or LOC100753943 or Scp2

173. acyl-CoA oxidase (n-6,C16:3) (ACOAD163n6p)
   o2 + 4z,7z,10z-hexadecatrienoyl coenzyme a => hydrogen peroxide + (2Z,4Z,7Z,10Z)-hexadecatetraenoyl-CoA  (peroxisome)
   Genes: Acox1

174. 2,4 Dienoyl-CoA reductase (n-6,C16:3) (DECR163n6p)
   H+ + NADPH + (2Z,4Z,7Z,10Z)-hexadecatetraenoyl-CoA <=> NADP+ + 3z,7z,10z-hexadecatrienoyl coenzyme a  (peroxisome)
   Genes: Decr2 or Pecr

175. Dodecenoyl-CoA isomerase (n-6,C16:3) (DDCI163n6p)
   trans,cis,cis-2,7,10-hexadecatrienoyl-coa <=> 3z,7z,10z-hexadecatrienoyl coenzyme a  (peroxisome)
   Genes: Eci2 or Ehhadh

176. Fatty Acid Beta Oxidation (C16:4->C16:3), Peroxisomal (FAOXC164C163x)
   H+ + NADPH + (2Z,4Z,7Z,10Z)-hexadecatetraenoyl-CoA => NADP+ + 3,7,10-hexadecatrienoyl coenzyme a  (peroxisome)
   Genes: Decr2

177. Isomerization (C16:3), Peroxisomal (FAOXC163x)
   3,7,10-hexadecatrienoyl coenzyme a => 2,7,10-hexadecatrienoyl coenzyme a  (peroxisome)
   Genes: Ehhadh or Eci2

178. Fatty Acid Beta Oxidation (C16:3->C14:2), Peroxisomal (FAOXC163C142x)
   h2o + CoA + NAD+ + 2,7,10-hexadecatrienoyl coenzyme a => H+ + acetyl-coa + NADH + cis,cis-myristo-5,8-dienoyl coenzyme a  (peroxisome)
   Genes: Ehhadh and Hsd17b4 and LOC100754813

179. acyl-CoA oxidase (n-6,C14:2) (ACOAD142n6p)
   o2 + cis,cis-myristo-5,8-dienoyl coenzyme a => hydrogen peroxide + trans-2-cis,cis-5,8-tetradecatrienoyl coenzyme a  (peroxisome)
   Genes: Acox1

180. 3-hydroxyacyl-CoA dehydratase (n-6,C14:2) (RE1521X)
   h2o + trans-2-cis,cis-5,8-tetradecatrienoyl coenzyme a <=> 3(s)-hydroxy-5z,8z-tetradecadienoyl coenzyme a  (peroxisome)
   Genes: Hsd17b4 or Ehhadh

181. 3-hydroxyacyl-CoA dehydrogenase (n-6,C14:2) (RE1526X)
   NAD+ + 3(s)-hydroxy-5z,8z-tetradecadienoyl coenzyme a => H+ + NADH + 3-oxo-cis,cis-5,8-tetradecadienoyl-coa  (peroxisome)
   Genes: Hsd17b4 or Ehhadh

182. acetyl-CoA C-acyltransferase (n-6,C14:2) (RE1533X)
   CoA + 3-oxo-cis,cis-5,8-tetradecadienoyl-coa => acetyl-coa + cis,cis-3,6-dodecadienoyl coenzyme a  (peroxisome)
   Genes: LOC100754813 or LOC100753943

183. Dodecenoyl-CoA isomerase (n-6,C14:2) (DDCI142n6p)
   (2-trans,6-cis)-dodeca-2,6-dienoyl-CoA <=> cis,cis-3,6-dodecadienoyl coenzyme a  (peroxisome)
   Genes: Eci2 or Ehhadh

184. Isomerization (C12:2), Peroxisomal (FAOXC122x)
   cis,cis-3,6-dodecadienoyl coenzyme a => 2,6-dodecadienoyl coenzyme a  (peroxisome)
   Genes: Ehhadh or Eci2

185. Fatty Acid Beta Oxidation (C12:2->C10:1), Peroxisomal (FOAXC122C101x)
   h2o + CoA + NAD+ + 2,6-dodecadienoyl coenzyme a => H+ + acetyl-coa + NADH + 4-cis-decenoyl-coa (c10:1 fatty acyl-coa, derived from c18:2)  (peroxisome)
   Genes: Ehhadh and Hsd17b4 and LOC100754813